# Sulfur cycle - Hymenobacter sp. PAMC 26628
KEGG pathway hyz01320
Organism: Hymenobacter sp. PAMC 26628 (Prokaryotes > Bacteria > Bacteroidota > Hymenobacter)
Genes are placed on KEGG's reference pathway by orthology. The organism may not use every step.
Class: Pathway map

Assimilatory sulfate reduction, sulfate => H2S (module M00176, partly present):
(1) Sulfate => Adenylyl sulfate. ATP + Sulfate <=> Diphosphate + Adenylyl sulfate (R00529, EC 2.7.7.4). Catalysed by sulfate adenylyltransferase subunit 1: AXW84_17555; sulfate adenylyltransferase subunit 2: AXW84_17550.
(2) Adenylyl sulfate => 3'-Phosphoadenylyl sulfate. Reaction R00509. No gene is listed for this step.
(3) 3'-Phosphoadenylyl sulfate => Sulfite. Thioredoxin + 3'-Phosphoadenylyl sulfate <=> Thioredoxin disulfide + Sulfite + Adenosine 3',5'-bisphosphate (R02021, EC 1.8.4.8). Catalysed by phosphoadenosine phosphosulfate reductase: AXW84_17545.
(4) Sulfite => Hydrogen sulfide. Hydrogen sulfide + 3 NADP+ + 3 H2O <=> Sulfite + 3 NADPH + 3 H+ (R00858, EC 1.8.1.2). Catalysed by sulfite reductase (NADPH) flavoprotein alpha-component: AXW84_17565; sulfite reductase (NADPH) hemoprotein beta-component: AXW84_17575.

Further reactions:
- Hydrogen sulfide => L-Cysteine. O-Acetyl-L-serine + Hydrogen sulfide <=> L-Cysteine + Acetate (R00897, EC 2.5.1.47). Catalysed by cysteine synthase: AXW84_04340.

Modules complete in this genome:
- Cysteine biosynthesis, serine => cysteine (M00021)
